Cardiolipin Biosynthesis CL(i-14:0/i-12:0/i-17:0/i-21:0) (SMP0061859, PW062811)

Organism: Homo sapiens
Category: Disease

Summary:
Cardiolipin (CL) is an important component of the inner mitochondrial membrane where it constitutes about 20% of the total lipid composition. It is essential for the optimal function of numerous enzymes that are involved in mitochondrial energy metabolism. (Wikipedia) Cardiolipin biosynthesis occurs mainly in the mitochondria, but there also exists an alternative synthesis route for CDP-diacylglycerol that takes place in the endoplasmic reticulum. This second route may supplement this pathway. All membrane-localized enzymes are coloured dark green in the image. First, dihydroxyacetone phosphate (or glycerone phosphate) from glycolysis is used by the cytosolic enzyme glycerol-3-phosphate dehydrogenase [NAD(+)] to synthesize sn-glycerol 3-phosphate. Second, the mitochondrial outer membrane enzyme glycerol-3-phosphate acyltransferase esterifies an acyl-group to the sn-1 position of sn-glycerol 3-phosphate to form 1-acyl-sn-glycerol 3-phosphate (lysophosphatidic acid or LPA). Third, the enzyme 1-acyl-sn-glycerol-3-phosphate acyltransferase converts LPA into phosphatidic acid (PA or 1,2-diacyl-sn-glycerol 3-phosphate) by esterifying an acyl-group to the sn-2 position of the glycerol backbone. PA is then transferred to the inner mitochondrial membrane to continue cardiolipin synthesis. Fourth, magnesium-dependent phosphatidate cytidylyltransferase catalyzes the conversion of PA into CDP-diacylglycerol. Fifth, CDP-diacylglycerol--glycerol-3-phosphate 3-phosphatidyltransferase synthesizes phosphatidylglycerophosphate (PGP). Sixth, phosphatidylglycerophosphatase and protein-tyrosine phosphatase dephosphorylates PGP to form phosphatidylglycerol (PG). Last, cardiolipin synthase catalyzes the synthesis of cardiolipin by transferring a phosphatidyl group from a second CDP-diacylglycerol to PG. It requires a divalent metal cation cofactor. Newly synthesized cardiolipins undergo remodeling, a process carried out by the enzyme tafazzin. A mutated tafazzin gene disrupts this post-synthetic remodeling and causes Barth syndrome (BTHS), an X-linked human disease (PMID: 16973164). BTHS patients seem to lack acyl specificity and consequently, many potential cardiolipin species can exist (PMID: 16226238).

Reactions and transport:
1. NADH + Dihydroxyacetone phosphate + Hydrogen Ion => NAD + Glycerol 3-phosphate; catalyst: Glycerol-3-phosphate dehydrogenase [NAD(+)], cytoplasmic (GPD1)
2. Isotetradecanoyl-CoA + Glycerol 3-phosphate => Coenzyme A + LPA(i-14:0/0:0); catalyst: Glycerol-3-phosphate acyltransferase 1, mitochondrial (GPAM)
3. LPA(i-14:0/0:0) + Isododecanoyl-CoA => Coenzyme A + PA(i-14:0/i-12:0); catalyst: 1-acyl-sn-glycerol-3-phosphate acyltransferase epsilon (AGPAT5)
4. PA(i-14:0/i-12:0) + Cytidine triphosphate => CDP-DG(i-14:0/i-12:0) + Pyrophosphate; catalyst: Phosphatidate cytidylyltransferase 2 (CDS2); EC 2.7.7.41
5. CDP-DG(i-14:0/i-12:0) + Glycerol 3-phosphate => Cytidine monophosphate + PGP(i-14:0/i-12:0); catalyst: CDP-diacylglycerol--glycerol-3-phosphate 3-phosphatidyltransferase, mitochondrial (PGS1); EC 2.7.8.5
6. Water + PGP(i-14:0/i-12:0) => PG(i-14:0/i-12:0) + Phosphate; catalyst: Phosphatidylglycerophosphatase and protein-tyrosine phosphatase 1 (PTPMT1)
7. PG(i-14:0/i-12:0) + CDP-DG(i-17:0/i-21:0) => Cytidine monophosphate + CL(i-14:0/i-12:0/i-17:0/i-21:0); catalyst: Cardiolipin synthase (CRLS1)

Linked pathways:
Glycolysis via Dihydroxyacetone phosphate

Proteins:
Phosphatidate cytidylyltransferase 2 (CDS2, O95674); Cardiolipin synthase (CRLS1, Q9UJA2); CDP-diacylglycerol--glycerol-3-phosphate 3-phosphatidyltransferase, mitochondrial (PGS1, Q32NB8); Glycerol-3-phosphate acyltransferase 1, mitochondrial (GPAM, Q9HCL2); Glycerol-3-phosphate dehydrogenase [NAD(+)], cytoplasmic (GPD1, P21695); Phosphatidylglycerophosphatase and protein-tyrosine phosphatase 1 (PTPMT1, Q8WUK0); 1-acyl-sn-glycerol-3-phosphate acyltransferase epsilon (AGPAT5, Q9NUQ2)

Metabolites:
CDP-DG(i-14:0/i-12:0); CDP-DG(i-17:0/i-21:0); CL(i-14:0/i-12:0/i-17:0/i-21:0); Coenzyme A; Cytidine monophosphate; Cytidine triphosphate; Dihydroxyacetone phosphate; Glycerol 3-phosphate; Hydrogen Ion; Isododecanoyl-CoA; Isotetradecanoyl-CoA; LPA(i-14:0/0:0); NAD; NADH; PA(i-14:0/i-12:0); PG(i-14:0/i-12:0); PGP(i-14:0/i-12:0); Phosphate; Pyrophosphate; Water

References:
PMID 16678169, PMID 21173190, PMID 22409430, PMID 18238778, PMID 16460752, PMID 24549054, PMID 7772607, PMID 14702039, PMID 17974005